AGORA2 Capnocytophaga sp oral taxon 335 str F0486: Peptide metabolism
Organism: Capnocytophaga sp oral taxon 335 str F0486
18 reactions and 2 genes.

- L-alanyl-L-aspartate + H2O <=> L-alanine + L-aspartate in the cytosol. Hydrolysis of L-alanyl-L-aspartate (EC 3.4.11.23), encoded by HMPREF1320_RS09785 or HMPREF1320_RS01595.
- L-alanyl-L-glutamine + H2O <=> L-alanine + L-glutamine in the cytosol. Hydrolysis of L-alanyl-L-glutamine (EC 3.4.11.23), encoded by HMPREF1320_RS09785 or HMPREF1320_RS01595.
- L-alanyl-L-glutamate + H2O <=> L-alanine + L-glutamate in the cytosol. Hydrolysis of L-alanyl-L-glutamate (EC 3.4.11.23), encoded by HMPREF1320_RS09785 or HMPREF1320_RS01595.
- L-alanylglycine + H2O <=> L-alanine + Glycine in the cytosol. Hydrolysis of L-alanylglycine (EC 3.4.11.23), encoded by HMPREF1320_RS09785 or HMPREF1320_RS01595.
- L-alanyl-L-histidine + H2O <=> L-alanine + L-histidine in the cytosol. Hydrolysis of L-alanyl-L-histidine (EC 3.4.11.23), encoded by HMPREF1320_RS09785 or HMPREF1320_RS01595.
- L-alanyl-L-leucine + H2O <=> L-alanine + L-leucine in the cytosol. Hydrolysis of L-alanyl-L-leucine (EC 3.4.11.23), encoded by HMPREF1320_RS09785 or HMPREF1320_RS01595.
- L-alanyl-L-threonine + H2O <=> L-alanine + L-threonine in the cytosol. Hydrolysis of L-alanyl-L-threonine (EC 3.4.11.23), encoded by HMPREF1320_RS09785 or HMPREF1320_RS01595.
- H2O + L-methionyl-L-alanine <=> L-alanine + L-methionine in the cytosol. Hydrolysis of L-methionyl-L-alanine (EC 3.4.11.23), encoded by HMPREF1320_RS09785 or HMPREF1320_RS01595.
- Glycyl-L-methionine + H2O <=> Glycine + L-methionine in the cytosol. Hydrolysis of Glycyl-L-methionine (EC 3.4.11.23), encoded by HMPREF1320_RS09785 or HMPREF1320_RS01595.
- Glycyl-L-asparagine + H2O <=> L-asparagine + Glycine in the cytosol. Hydrolysis of Glycyl-L-asparagine (EC 3.4.11.23), encoded by HMPREF1320_RS09785 or HMPREF1320_RS01595.
- Glycyl-L-aspartate + H2O <=> L-aspartate + Glycine in the cytosol. Hydrolysis of Glycyl-L-aspartate (EC 3.4.11.23), encoded by HMPREF1320_RS09785 or HMPREF1320_RS01595.
- Glycyl-L-glutamine + H2O <=> L-glutamine + Glycine in the cytosol. Hydrolysis of Glycyl-L-glutamine (EC 3.4.11.23), encoded by HMPREF1320_RS09785 or HMPREF1320_RS01595.
- Glycyl-L-glutamate + H2O <=> L-glutamate + Glycine in the cytosol. Hydrolysis of Glycyl-L-glutamate (EC 3.4.11.23), encoded by HMPREF1320_RS09785 or HMPREF1320_RS01595.
- Glycylleucine + H2O <=> Glycine + L-leucine in the cytosol. Hydrolysis of Glycylleucine (EC 3.4.11.2), encoded by HMPREF1320_RS09785 or HMPREF1320_RS01595.
- Glycylphenylalanine + H2O <=> Glycine + L-phenylalanine in the cytosol. Hydrolysis of Glycylphenylalanine (EC 3.4.11.2), encoded by HMPREF1320_RS09785 or HMPREF1320_RS01595.
- Glycylproline + H2O <=> Glycine + L-proline in the cytosol. Hydrolysis of Prolylglycine (EC 3.4.13.18), encoded by HMPREF1320_RS09785 or HMPREF1320_RS01595.
- Glycyl-L-tyrosine + H2O <=> Glycine + L-tyrosine in the cytosol. Hydrolysis of Glycyl-L-tyrosine (EC 3.4.11.23), encoded by HMPREF1320_RS09785 or HMPREF1320_RS01595.
- Gly-Cys + H2O => L-cysteine + Glycine in the cytosol. Gly-Cys aminopeptidase, encoded by HMPREF1320_RS09785 or HMPREF1320_RS01595.

Genes: HMPREF1320_RS09785, HMPREF1320_RS01595